Alanine and aspartate metabolism in Bifidobacterium breve JCM 7017
Subsystem of AGORA2 Bifidobacterium breve JCM 7017, a genome-scale metabolic model of Bifidobacterium breve JCM 7017, version 2.01. It holds 7 reactions and 11 genes.

reaction | equation | compartment | EC | gene rule | PMID
ALAR: Alanine Racemase | L-alanine <=> D-alanine | cytosol | 5.1.1.1 | B7017_RS02470 | -
ALAALA: D-alanine--D-alanine ligase (EC 6.3.2.4) | 2 D-alanine + ATP => ADP + D-Alanyl-D-alanine + H+ + phosphate | cytosol | 6.3.2.4 | - | -
ARGSS: Argininosuccinate Synthase | L-aspartate + ATP + L-citrulline => AMP + N(omega)-(L-Arginino)succinate + H+ + Diphosphate | cytosol | 6.3.4.5 | B7017_RS03245 | -
ARGSL: Argininosuccinate Lyase | N(omega)-(L-Arginino)succinate <=> L-arginine + Fumarate | cytosol | 4.3.2.1 | B7017_RS03270 | -
ASNS1: Asparagine Synthase (Glutamine-Hydrolysing) | L-aspartate + ATP + L-glutamine + H2O => AMP + L-asparagine + L-glutamate + H+ + Diphosphate | cytosol | 6.3.5.4 | - | -
ASPTA: Aspartate Transaminase | 2-Oxoglutarate + L-aspartate <=> L-glutamate + Oxaloacetate | cytosol | 2.6.1.1 | B7017_RS07085 or B7017_RS05045 or B7017_RS02750 or B7017_RS08540 or B7017_RS02495 or B7017_RS04985 or B7017_RS06580 | -
ASPT: L-aspartase | L-aspartate => Fumarate + Ammonium | cytosol | 4.3.1.1 | B7017_RS01500 | -

Genes: B7017_RS02470, B7017_RS03270, B7017_RS03245, B7017_RS01500, B7017_RS07085, B7017_RS05045, B7017_RS02750, B7017_RS08540, B7017_RS02495, B7017_RS04985, B7017_RS06580